KBase model GCF_001955715.1: Streptomycin biosynthesis
Organism: Rhodoferax saidenbachensis
5 reactions and 7 genes.
The model file names no subsystems; reactions are grouped by the subsystem or pathway that their identifiers have in BiGG, VMH, KEGG or MetaCyc, so a group may be only a fragment of its pathway.

1. dTTP:alpha-D-glucose-1-phosphate thymidylyltransferase, EC 2.7.7.24
   Glucose-1-phosphate + TTP ⇌ PPi + dTDPglucose  (cytosol)
   Genes: RS694_RS15055
   KEGG R02328

2. dTDPglucose 4,6-hydro-lyase, EC 4.2.1.46
   dTDPglucose → H2O + dTDP-4-oxo-6-deoxy-D-glucose  (cytosol)
   Genes: RS694_RS15065 and RS694_RS02925
   KEGG R06513

3. dTDP-4-dehydro-6-deoxy-D-glucose 3,5-epimerase, EC 5.1.3.13
   dTDP-4-oxo-6-deoxy-D-glucose ⇌ dTDP-4-oxo-L-rhamnose  (cytosol)
   Genes: RS694_RS15050
   KEGG R06514

4. dTDP-6-deoxy-L-mannose:NADP+ 4-oxidoreductase, EC 1.1.1.133
   NADP + dTDP-rhamnose ⇌ NADPH + H+ + dTDP-4-oxo-L-rhamnose  (cytosol)
   Genes: RS694_RS17795 and RS694_RS15060
   KEGG R02777

5. 1D-myo-Inositol 3-phosphate phosphohydrolase, EC 3.1.3.25
   H2O + Inositol 3-phosphate → Phosphate + L-Inositol  (cytosol)
   Genes: RS694_RS14165
   KEGG R01187

Genes: RS694_RS15050, RS694_RS15065, RS694_RS02925, RS694_RS15055, RS694_RS14165, RS694_RS17795, RS694_RS15060